SRR9205558.asm1 (Gibbons-Lab/2021_microbiome_course_data): Glycolysis / Gluconeogenesis
Organism: an organism or community that the file does not name
29 reactions and 47 genes.
The model file names no subsystems; reactions are grouped by the subsystem or pathway that their identifiers have in BiGG, VMH, KEGG or MetaCyc, so a group may be only a fragment of its pathway.

1. Alcohol dehydrogenase (ethanol, NADP), EC 1.1.1.1, 1.1.1.184, 1.1.1.2, 1.1.1.21, 1.1.1.71
   Ethanol + NADP+ ⇌ Acetaldehyde + H+ + NADPH  (cytosol)
   Genes: k141_48_20

2. Enolase, EC 4.2.1.11
   D-Glycerate 2-phosphate ⇌ H2O + Phosphoenolpyruvate  (cytosol)
   Genes: k141_57_107

3. Pyruvate kinase, EC 2.7.1.40
   ADP + H+ + Phosphoenolpyruvate → ATP + Pyruvate  (cytosol)
   Genes: k141_100_238 or k141_116_10

4. L-lactate dehydrogenase, EC 1.1.1.27
   L-Lactate + NAD+ ⇌ H+ + NADH + Pyruvate  (cytosol)
   Genes: k141_115_257

5. Pyruvate dehydrogenase, EC 1.2.1.51, 1.2.4.1, 1.8.1.4, 2.3.1.12
   CoA + NAD+ + Pyruvate → Acetyl-CoA + CO2 + NADH  (cytosol)
   Genes: k141_108_202 or k141_35_31 or (k141_108_202 and k141_35_31) or (k141_108_202 and k141_35_32) or (k141_108_202 and k141_35_31 and k141_35_32) or (k141_18_3 and k141_35_31 and k141_35_32) or (k141_35_29 and k141_35_31 and k141_35_32)

6. Pyruvate-ferredoxin oxidoreductase, EC 1.2.7.1, 1.2.7.11
   CoA + 2 Oxidized ferredoxin + Pyruvate → Acetyl-CoA + CO2 + 2 Reduced ferredoxin + H+  (cytosol)
   Genes: k141_79_17 or (k141_35_42 and k141_35_43 and k141_35_45 and k141_79_17)

7. Glucose-1-phosphatase, EC 3.1.3.10
   D-Glucose 1-phosphate + H2O → D-Glucose + Phosphate  (cytosol)
   Genes: k141_116_2 or k141_119_58

8. Aldose 1-epimerase (glucose)
   D-Glucose (glc__bD_c) ⇌ D-Glucose (glc__D_c)  (cytosol)
   Genes: k141_41_26

9. GalMr_2
   Alpha D-glucose ⇌ D-Glucose  (cytosol)
   Genes: k141_105_3

10. Hexokinase (D-glucose:ATP), EC 2.7.1.1, 2.7.1.2
   ATP + D-Glucose → ADP + D-Glucose 6-phosphate + H+  (cytosol)
   Genes: k141_108_60 or k141_57_28 or k141_64_116

11. Glucose-6-phosphate phosphatase, EC 3.1.3.58, 3.1.3.9
   D-Glucose 6-phosphate + H2O → D-Glucose + Phosphate  (cytosol)
   Genes: k141_128_36

12. Glucose-6-phosphate isomerase, EC 5.3.1.9
   D-Glucose 6-phosphate ⇌ D-Fructose 6-phosphate  (cytosol)
   Genes: k141_84_282

13. Fructose 6-phosphate aldolase, EC 4.1.2
   D-Fructose 6-phosphate ⇌ Dihydroxyacetone + Glyceraldehyde 3-phosphate  (cytosol)
   Genes: k141_73_92

14. Fructose-bisphosphate aldolase, EC 4.1.2.13
   D-Fructose 1,6-bisphosphate ⇌ Dihydroxyacetone phosphate + Glyceraldehyde 3-phosphate  (cytosol)
   Genes: k141_73_38 or k141_84_58

15. Triose-phosphate isomerase, EC 5.3.1.1
   Dihydroxyacetone phosphate ⇌ Glyceraldehyde 3-phosphate  (cytosol)
   Genes: k141_115_235 or k141_73_60

16. Glyceraldehyde-3-phosphate dehydrogenase, EC 1.2.1.12, 1.2.1.59
   Glyceraldehyde 3-phosphate + NAD+ + Phosphate ⇌ 3-Phospho-D-glyceroyl phosphate + H+ + NADH  (cytosol)
   Genes: k141_39_91

17. Phosphoglycerate kinase, EC 2.7.2.3
   3-Phospho-D-glycerate + ATP ⇌ 3-Phospho-D-glyceroyl phosphate + ADP  (cytosol)
   Genes: k141_73_60

18. Glucose 6 phosphate isomerase, EC 5.3.1.9
   Beta D glucose 6 phosphate ⇌ D-Fructose 6-phosphate  (cytosol)
   Genes: k141_84_282

19. Phosphofructokinase, EC 2.7.1.11
   ATP + D-Fructose 6-phosphate → ADP + D-Fructose 1,6-bisphosphate + H+  (cytosol)
   Genes: k141_116_8 or k141_35_27 or k141_67_128 or k141_84_54 or (k141_67_128 and k141_84_54)

20. Fructose-bisphosphatase, EC 3.1.3.11
   D-Fructose 1,6-bisphosphate + H2O → D-Fructose 6-phosphate + Phosphate  (cytosol)
   Genes: k141_116_2 or k141_27_25 or k141_96_353

21. Glucose-6-phosphateisomerase,glycosome
   Alpha-D-glucose 6 phosphate ⇌ D-Fructose 6-phosphate  (cytosol)
   Genes: k141_84_282

22. Glycine-cleavage complex, EC 1.8.1.4
   Dihydrolipolprotein H2S2X + NAD+ → H+ + Lipoylprotein S2X + NADH  (cytosol)
   Genes: k141_108_202 or k141_18_3 or (k141_108_202 and k141_108_80 and k141_96_272)

23. Glucose-1-phosphate adenylyltransferase, EC 2.7.7.27
   ATP + D-Glucose 1-phosphate + H+ → ADPglucose + Diphosphate  (cytosol)
   Genes: k141_41_61 or k141_67_7 or k141_73_95

24. Glucokinase/hexokinase (glc-A)
   ATP + Alpha D-glucose → ADP + Alpha-D-glucose 6 phosphate + H+  (cytosol)
   Genes: k141_57_28

25. Phosphoglucomutase, EC 5.4.2.2, 5.4.2.5
   D-Glucose 1-phosphate ⇌ Alpha-D-glucose 6 phosphate  (cytosol)
   Genes: k141_100_28

26. Phosphoenolpyruvate carboxykinase (GTP), EC 4.1.1.32
   GTP + Oxaloacetate → CO2 + GDP + Phosphoenolpyruvate  (cytosol)
   Genes: k141_27_50

27. Phosphoglycerate mutase, EC 5.4.2.1, 5.4.2.11, 5.4.2.12
   D-Glycerate 2-phosphate ⇌ 3-Phospho-D-glycerate  (cytosol)
   Genes: k141_116_80 or k141_73_90 or k141_84_57 or k141_84_7

28. 1,4-alpha-glucan branching enzyme (glycogen -> bglycogen), EC 2.4.1.18
   Glycogen C6H10O5 → Branching glycogen  (cytosol)
   Genes: k141_68_172

29. Glycogen debranching enzyme (bglycogen -> glycogen), EC 2.4.1.18
   Branching glycogen → Glycogen C6H10O5  (cytosol)